One subsystem of Psychrobacter_sp_A19_bc63_testmultiplegenomes (TheMEMOLab/SalmonMicrobialGenomeAtlas_SMGA), a genome-scale metabolic model of an organism or community that the file does not name: 5 reactions and 5 genes.
The model file names no subsystems; reactions are grouped by the subsystem or pathway that their identifiers have in BiGG, VMH, KEGG or MetaCyc, so a group may be only a fragment of its pathway.

- H2O + 1D-myo-Inositol 3-phosphate => Phosphate + Myo-Inositol in the cytosol. 1D myo Inositol 3 phosphate phosphohydrolase (EC 3.1.3.25), encoded by Psychrobacter_sp._A19_bc63__testmultiplegenomes.RAST.CDS.214.
- D-Glucose 1-phosphate + DTTP => Diphosphate + DTDPglucose in the cytosol. dTTP alpha D glucose 1 phosphate thymidylyltransferase (EC 2.7.7.24), encoded by Psychrobacter_sp._A19_bc63__testmultiplegenomes.RAST.CDS.3713.
- DTDPglucose => H2O + DTDP-4-dehydro-6-deoxy-D-glucose in the cytosol. dTDPglucose 4 6 hydro lyase (EC 4.2.1.46), encoded by Psychrobacter_sp._A19_bc63__testmultiplegenomes.RAST.CDS.3711.
- DTDP-4-dehydro-6-deoxy-D-glucose <=> DTDP-4-dehydro-6-deoxy-L-mannose in the cytosol. dTDP 4 dehydro 6 deoxy D glucose 3 5 epimerase (EC 5.1.3.13), encoded by Psychrobacter_sp._A19_bc63__testmultiplegenomes.RAST.CDS.3714.
- Nicotinamide adenine dinucleotide phosphate + DTDP-L-rhamnose <=> H+ + Nicotinamide adenine dinucleotide phosphate - reduced + DTDP-4-dehydro-6-deoxy-L-mannose in the cytosol. dTDP 6 deoxy L mannose NADP plus 4 oxidoreductase (EC 1.1.1.133), encoded by Psychrobacter_sp._A19_bc63__testmultiplegenomes.RAST.CDS.3712.

Genes: Psychrobacter_sp._A19_bc63__testmultiplegenomes.RAST.CDS.214, Psychrobacter_sp._A19_bc63__testmultiplegenomes.RAST.CDS.3713, Psychrobacter_sp._A19_bc63__testmultiplegenomes.RAST.CDS.3711, Psychrobacter_sp._A19_bc63__testmultiplegenomes.RAST.CDS.3714, Psychrobacter_sp._A19_bc63__testmultiplegenomes.RAST.CDS.3712

Subsystem: Streptomycin biosynthesis